Transport in Anaeromassilibacillus sp. An172
Subsystem of 1965570.0 (lanl/friendlyNets), a genome-scale metabolic model of Anaeromassilibacillus sp. An172. It holds 85 reactions and 61 genes.
The model file names no subsystems; reactions are grouped by the subsystem or pathway that their identifiers have in BiGG, VMH, KEGG or MetaCyc, so a group may be only a fragment of its pathway.

- Galactose [extracellular space] + H2O [cytosol] + ATP [cytosol] -> Galactose [cytosol] + ADP [cytosol] + Phosphate [cytosol] + H+ [cytosol]. D-galactose transport via ABC system, encoded by WP_087377044.1 or WP_087377042.1 or WP_087377046.1.
- Pb [cytosol] + H2O [cytosol] + ATP [cytosol] -> Pb [extracellular space] + ADP [cytosol] + Phosphate [cytosol] + H+ [cytosol]. Lead (Pb+2) ABC transporter, encoded by WP_087378015.1 or WP_087379137.1 or WP_087377825.1 or WP_158096166.1.
- L-alanylglycine [extracellular space] + H2O [cytosol] + ATP [cytosol] -> L-alanylglycine [cytosol] + ADP [cytosol] + Phosphate [cytosol] + H+ [cytosol]. oligopeptide-transporting ATPase (EC 3.6.3.23, 3.A.1.5.-), encoded by WP_087377920.1.
- ala-L-Thr-L [extracellular space] + H2O [cytosol] + ATP [cytosol] -> ala-L-Thr-L [cytosol] + ADP [cytosol] + Phosphate [cytosol] + H+ [cytosol]. Dipeptide transport via ABC system (ala-thr) (EC 3.A.1.5.-), encoded by WP_087377920.1.
- ala-L-glu-L [extracellular space] + H2O [cytosol] + ATP [cytosol] -> ala-L-glu-L [cytosol] + ADP [cytosol] + Phosphate [cytosol] + H+ [cytosol]. Dipeptide transport via ABC system (ala-glu) (EC 3.A.1.5.-), encoded by WP_087377920.1.
- Phosphoenolpyruvate [cytosol] + Salicin [extracellular space] <-> Salicin-6P [cytosol] + Pyruvate [cytosol]. salicin transport via PEP:Pyr PTS, encoded by WP_087377914.1.
- GLUM [extracellular space] + Phosphoenolpyruvate [cytosol] <-> D-Glucosamine phosphate [cytosol] + Pyruvate [cytosol]. D-glucosamine transport via PEP:Pyr PTS, encoded by WP_087377914.1.
- D-Fructose [extracellular space] + Phosphoenolpyruvate [cytosol] <-> D-fructose-1-phosphate [cytosol] + Pyruvate [cytosol]. D-fructose transport via PEP:Pyr PTS, encoded by WP_087379389.1 or WP_087379389.1 or WP_087377914.1 or WP_087379389.1.
- D-Mannitol [extracellular space] + Phosphoenolpyruvate [cytosol] <-> D-mannitol-1-phosphate [cytosol] + Pyruvate [cytosol]. mannitol transport via PEP:Pyr PTS, encoded by WP_087377914.1.
- Maltose [extracellular space] + Phosphoenolpyruvate [cytosol] <-> maltose-6-phosphate [cytosol] + Pyruvate [cytosol]. maltose transport via PEP:Pyr PTS, encoded by WP_087375863.1 or WP_087375863.1 or WP_087377914.1 or WP_087375863.1.
- Sucrose [extracellular space] + Phosphoenolpyruvate [cytosol] <-> 6-Phosphosucrose [cytosol] + Pyruvate [cytosol]. sucrose transport via PEP:Pyr PTS, encoded by WP_087379855.1 or WP_087376274.1 or WP_087377914.1 or WP_087379855.1 or WP_087378388.1 or WP_087376274.1 or WP_087379855.1 or WP_087378388.1 or WP_087376274.1.
- Dulcose [extracellular space] + Phosphoenolpyruvate [cytosol] <-> Galactitol 1-phosphate [cytosol] + Pyruvate [cytosol]. Galactitol transport via PEP:Pyr PTS, encoded by WP_087377914.1.
- N-Acetyl-D-glucosamine [extracellular space] + Phosphoenolpyruvate [cytosol] <-> Pyruvate [cytosol] + N-Acetyl-D-glucosamine 6-phosphate [cytosol]. N-Acetyl-D-glucosamine transport via PEP:Pyr PTS, encoded by WP_087377914.1.
- Ursin [extracellular space] + Phosphoenolpyruvate [cytosol] <-> Arbutin-6P [cytosol] + Pyruvate [cytosol]. arbutin transport via PEP:Pyr PTS, encoded by WP_087377914.1.
- Sorbitol [extracellular space] + Phosphoenolpyruvate [cytosol] <-> Sorbitol 6-phosphate [cytosol] + Pyruvate [cytosol]. D-sorbitol transport via PEP:Pyr PTS (periplasm), encoded by WP_087377914.1.
- D-Mannose [extracellular space] + Phosphoenolpyruvate [cytosol] <-> D-mannose-6-phosphate [cytosol] + Pyruvate [cytosol]. D-mannose transport via PEP:Pyr PTS, encoded by WP_087377914.1.
- D-Glucose [extracellular space] + Phosphoenolpyruvate [cytosol] <-> Pyruvate [cytosol] + D-glucose-6-phosphate [cytosol]. D-glucose transport via PEP:Pyr PTS, encoded by WP_087377916.1 or WP_087379392.1 or WP_087375863.1 or WP_087377914.1 or WP_087375863.1 or WP_087375863.1.
- TRHL [extracellular space] + Phosphoenolpyruvate [cytosol] <-> Pyruvate [cytosol] + Trehalose 6-phosphate [cytosol]. trehalose transport via PEP:Pyr PTS, encoded by WP_087377914.1 or WP_087380229.1 or WP_087380229.1.
- L-Proline [extracellular space] + Na+ [extracellular space] <-> L-Proline [cytosol] + Na+ [cytosol]. Na+/Proline-L symporter, encoded by WP_087376727.1 or WP_087375828.1 or WP_087376818.1.
- Cd2+ [cytosol] + H2O [cytosol] + ATP [cytosol] -> Cd2+ [extracellular space] + ADP [cytosol] + Phosphate [cytosol] + H+ [cytosol]. Cadmium-translocating P-type ATPase (EC 3.6.3.3, 3.6.3.46, 3.A.3.-.-), encoded by WP_087378015.1 or WP_087379137.1 or WP_087377825.1 or WP_158096166.1.
- Cbl [extracellular space] + H2O [cytosol] + ATP [cytosol] -> Cbl [cytosol] + ADP [cytosol] + Phosphate [cytosol] + H+ [cytosol]. Cob(1)alamin transport via ABC system (periplasm) (EC 3.6.3.33), encoded by WP_087376417.1.
- L-Leucine [extracellular space] + H2O [cytosol] + ATP [cytosol] -> L-Leucine [cytosol] + ADP [cytosol] + Phosphate [cytosol] + H+ [cytosol]. nonpolar-amino-acid-transporting ATPase (EC 3.6.3.22), encoded by WP_087377339.1 or WP_087377440.1 or WP_087377345.1 or WP_087377341.1 or WP_087377343.1.
- H+ [extracellular space] + chromate [cytosol] <-> chromate [extracellular space] + H+ [cytosol]. chromate transport out via proton antiport (EC 2.A.51.-.-), encoded by WP_087375973.1.
- Cys-Gly [extracellular space] + H2O [cytosol] + ATP [cytosol] -> Cys-Gly [cytosol] + ADP [cytosol] + Phosphate [cytosol] + H+ [cytosol]. oligopeptide-transporting ATPase (EC 3.6.3.23, 3.A.1.5.-), encoded by WP_087377920.1.
- NH3 [extracellular space] <-> NH3 [cytosol]. Ammonia transport via diffusion, encoded by WP_087378248.1.
- Nicotinamide ribonucleotide [extracellular space] <-> Nicotinamide ribonucleotide [cytosol]. NMN permease (periplasm), encoded by WP_242968211.1.
- Gly-Met [extracellular space] + H2O [cytosol] + ATP [cytosol] -> Gly-Met [cytosol] + ADP [cytosol] + Phosphate [cytosol] + H+ [cytosol]. oligopeptide-transporting ATPase (EC 3.6.3.23, 3.A.1.5.-), encoded by WP_087377920.1.
- Phosphate [extracellular space] + H2O [cytosol] + ATP [cytosol] -> ADP [cytosol] + 2 Phosphate [cytosol] + H+ [cytosol]. phosphate-transporting ATPase (EC 3.6.3.27, 3.A.1.7.-, 7.3.2.1), encoded by WP_087376459.1 or WP_087376390.1 or WP_087376389.1 or WP_242968241.1 or WP_087377860.1 or WP_087375820.1 or WP_087377090.1 or WP_087376388.1 or WP_143256361.1 or WP_087377819.1.
- Zn2+ [extracellular space] + H2O [cytosol] + ATP [cytosol] -> Zn2+ [cytosol] + ADP [cytosol] + Phosphate [cytosol] + H+ [cytosol]. zinc transport via ABC system (EC 3.A.1.15.-, 7.2.2.s), encoded by WP_087378245.1 or WP_087378241.1 or WP_087378243.1.
- ala-L-asp-L [extracellular space] + H2O [cytosol] + ATP [cytosol] -> ala-L-asp-L [cytosol] + ADP [cytosol] + Phosphate [cytosol] + H+ [cytosol]. oligopeptide-transporting ATPase (EC 3.6.3.23, 3.A.1.5.-), encoded by WP_087377920.1.
- Gly-Phe [extracellular space] + H2O [cytosol] + ATP [cytosol] -> ADP [cytosol] + Phosphate [cytosol] + H+ [cytosol] + Gly-Phe [cytosol]. Gly-Phe ABC transporters (EC 3.A.1.5.-), encoded by WP_087377920.1.
- Gly-Cys [extracellular space] + H2O [cytosol] + ATP [cytosol] -> ADP [cytosol] + Phosphate [cytosol] + H+ [cytosol] + Gly-Cys [cytosol]. Gly-Cys ABC transporters (EC 3.A.1.5.-), encoded by WP_087377920.1.
- XAN [extracellular space] + H+ [extracellular space] <-> XAN [cytosol] + H+ [cytosol]. Xanthine ion-coupled transport (EC 2.A.40.-.-), encoded by WP_087376419.1.
- Gly-Gln [extracellular space] + H2O [cytosol] + ATP [cytosol] -> ADP [cytosol] + Phosphate [cytosol] + H+ [cytosol] + Gly-Gln [cytosol]. oligopeptide-transporting ATPase (EC 3.6.3.23, 3.A.1.5.-), encoded by WP_087377920.1.
- Riboflavin [extracellular space] + H+ [extracellular space] <-> H+ [cytosol] + Riboflavin [cytosol]. riboflavin transport in via proton symport, encoded by WP_087376906.1.
- Vitamin B12r [extracellular space] + H2O [cytosol] + ATP [cytosol] -> Vitamin B12r [cytosol] + ADP [cytosol] + Phosphate [cytosol] + H+ [cytosol]. ATP phosphohydrolase (vitamin B12-importing) (EC 3.6.3.33), encoded by WP_087376417.1.
- Glycine [extracellular space] + Na+ [extracellular space] <-> Glycine [cytosol] + Na+ [cytosol]. glycine transport in via sodium symport (periplasm), encoded by WP_087377769.1.
- K+ [extracellular space] + H2O [cytosol] + ATP [cytosol] -> K+ [cytosol] + ADP [cytosol] + Phosphate [cytosol] + H+ [cytosol]. K(+)-importing ATPase (EC 3.6.3.10, 3.6.3.12, 7.2.2.d), encoded by WP_087375877.1 or WP_087375879.1 or WP_087375878.1.
- H2O [cytosol] + ATP [cytosol] + Maltose [extracellular space] -> ADP [cytosol] + Phosphate [cytosol] + H+ [cytosol] + Maltose [cytosol]. Maltose-ABC transport (EC 3.6.3.18, 3.6.3.19, 3.A.1.1.-), encoded by WP_087377139.1.
- Gly-Tyr [extracellular space] + H2O [cytosol] + ATP [cytosol] -> ADP [cytosol] + Phosphate [cytosol] + H+ [cytosol] + Gly-Tyr [cytosol]. Gly-Try ABC transporters (EC 3.A.1.5.-), encoded by WP_087377920.1.
- H+ [cytosol] + Na+ [extracellular space] <-> H+ [extracellular space] + Na+ [cytosol]. Proton sodium antiport, encoded by WP_087378488.1 or WP_087378598.1 or WP_087378598.1.
- Co2+ [cytosol] <-> Co2+ [extracellular space]. cobalt (Co+2) transport via diffusion (extracellular to periplasm), encoded by WP_087377967.1.
- Hg2+ [cytosol] + H2O [cytosol] + ATP [cytosol] -> Hg2+ [extracellular space] + ADP [cytosol] + Phosphate [cytosol] + H+ [cytosol]. Mercury (Hg+2) ABC transporter (periplasm), encoded by WP_087378015.1 or WP_087379137.1 or WP_087377825.1 or WP_158096166.1.
- Ala-Leu [extracellular space] + H2O [cytosol] + ATP [cytosol] -> ADP [cytosol] + Phosphate [cytosol] + H+ [cytosol] + Ala-Leu [cytosol]. oligopeptide-transporting ATPase (EC 3.6.3.23, 3.A.1.5.-), encoded by WP_087377920.1.
- gly-asp-L [extracellular space] + H2O [cytosol] + ATP [cytosol] -> ADP [cytosol] + Phosphate [cytosol] + H+ [cytosol] + gly-asp-L [cytosol]. oligopeptide-transporting ATPase (EC 3.6.3.23), encoded by WP_087377920.1.
- Phosphate [extracellular space] + 3 Na+ [extracellular space] <-> Phosphate [cytosol] + 3 Na+ [cytosol]. phosphate transport in/out via three Na+ symporter (EC 2.A.58.-.-), encoded by WP_087377111.1.
- gly-pro-L [extracellular space] + H2O [cytosol] + ATP [cytosol] -> ADP [cytosol] + Phosphate [cytosol] + H+ [cytosol] + gly-pro-L [cytosol]. Dipeptide transport via ABC system (gly-pro-L) (EC 3.A.1.5.-), encoded by WP_087377920.1.
- Gly-Leu [extracellular space] + H2O [cytosol] + ATP [cytosol] -> ADP [cytosol] + Phosphate [cytosol] + H+ [cytosol] + Gly-Leu [cytosol]. Gly-Leu ABC transporters (EC 3.A.1.5.-), encoded by WP_087377920.1.
- L-Isoleucine [extracellular space] + H2O [cytosol] + ATP [cytosol] -> ADP [cytosol] + Phosphate [cytosol] + H+ [cytosol] + L-Isoleucine [cytosol]. nonpolar-amino-acid-transporting ATPase (EC 3.6.3.22), encoded by WP_087377343.1 or WP_087377339.1 or WP_087377440.1 or WP_087377345.1 or WP_087377341.1.
- BIOT [extracellular space] + H2O [cytosol] + ATP [cytosol] -> ADP [cytosol] + Phosphate [cytosol] + H+ [cytosol] + BIOT [cytosol]. Biotin ABC transporter, encoded by WP_087376013.1.
- Mn2+ [extracellular space] + H2O [cytosol] + ATP [cytosol] -> Mn2+ [cytosol] + ADP [cytosol] + Phosphate [cytosol] + H+ [cytosol]. ABC-type manganese permease complex (EC 3.6.3.35, 3.A.1.15.-, 7.2.2.c), encoded by WP_087377002.1 and WP_087376999.1 and WP_242968282.1 and WP_087377001.1.
- Vitamin B12 [extracellular space] + H2O [cytosol] + ATP [cytosol] -> Vitamin B12 [cytosol] + ADP [cytosol] + Phosphate [cytosol] + H+ [cytosol]. Vitamin ABC transport, encoded by WP_087376417.1.
- gly-glu-L [extracellular space] + H2O [cytosol] + ATP [cytosol] -> ADP [cytosol] + Phosphate [cytosol] + H+ [cytosol] + gly-glu-L [cytosol]. Dipeptide transport via ABC system (gly-glu), encoded by WP_087377920.1.
- Ala-Gln [extracellular space] + H2O [cytosol] + ATP [cytosol] -> ADP [cytosol] + Phosphate [cytosol] + H+ [cytosol] + Ala-Gln [cytosol]. oligopeptide-transporting ATPase (EC 3.6.3.23, 3.A.1.5.-), encoded by WP_087377920.1.
- Uracil [extracellular space] + H+ [extracellular space] <-> H+ [cytosol] + Uracil [cytosol]. Uracil permease (EC 2.A.40.-.-), encoded by WP_087377658.1 or WP_087377658.1 or WP_087376419.1.
- met-L-ala-L [extracellular space] + H2O [cytosol] + ATP [cytosol] -> ADP [cytosol] + Phosphate [cytosol] + H+ [cytosol] + met-L-ala-L [cytosol]. Dipeptide transport via ABC system (met-ala) (EC 3.A.1.5.-), encoded by WP_087377920.1.
- L-Valine [extracellular space] + H2O [cytosol] + ATP [cytosol] -> ADP [cytosol] + Phosphate [cytosol] + H+ [cytosol] + L-Valine [cytosol]. nonpolar-amino-acid-transporting ATPase (EC 3.6.3.22), encoded by WP_087377343.1 or WP_087377339.1 or WP_087377440.1 or WP_087377345.1 or WP_087377341.1.
- gly-asn-L [extracellular space] + H2O [cytosol] + ATP [cytosol] -> gly-asn-L [cytosol] + ADP [cytosol] + Phosphate [cytosol] + H+ [cytosol]. Dipeptide transport via ABC system (gly-asn) (EC 3.A.1.5.-), encoded by WP_087377920.1.
- Ala-His [extracellular space] + H2O [cytosol] + ATP [cytosol] -> ADP [cytosol] + Phosphate [cytosol] + H+ [cytosol] + Ala-His [cytosol]. oligopeptide-transporting ATPase (EC 3.6.3.23, 3.A.1.5.-), encoded by WP_087377920.1.
- Calomide [extracellular space] + H2O [cytosol] + ATP [cytosol] -> ADP [cytosol] + Phosphate [cytosol] + H+ [cytosol] + Calomide [cytosol]. Adenosylcobalamin transport via ABC system (periplasm) (EC 3.6.3.33), encoded by WP_087376417.1.
- H2O [cytosol] -> H2O [extracellular space]. H2Ot5, no gene assigned.
- fe3 [extracellular space] + H2O [cytosol] + ATP [cytosol] -> fe3 [cytosol] + ADP [cytosol] + Phosphate [cytosol] + H+ [cytosol]. ATP phosphohydrolase (ferric-ion-transporting) (EC 3.6.3.30, 7.2.2.e), no gene assigned.
- O2 [extracellular space] <-> O2 [cytosol]. O2 transport via diffusion, no gene assigned.
- CO2 [extracellular space] <-> CO2 [cytosol]. CO2 transporter via diffusion, no gene assigned.
- Ca2+ [extracellular space] + H+ [cytosol] -> Ca2+ [cytosol] + H+ [extracellular space]. calcium transport in/out via proton antiporter (EC 2.A.19.-.-), no gene assigned.
- NAD [cytosol] + 2.8 H+ [extracellular space] + 2-Demethylmenaquinol 8 [cytosol] -> NADH [cytosol] + 3.8 H+ [cytosol] + 2-Demethylmenaquinone 8 [cytosol]. NADH dehydrogenase (demethylmenaquinone-8 & 2.8 protons) (EC 1.6.5.3), no gene assigned.
- PAN [extracellular space] + Na+ [extracellular space] -> PAN [cytosol] + Na+ [cytosol]. Pantothenate sodium symporter (periplasm), no gene assigned.
- H2O [cytosol] + ATP [cytosol] + Heme [extracellular space] -> ADP [cytosol] + Phosphate [cytosol] + Heme [cytosol] + H+ [cytosol]. Heme transport via ABC system, no gene assigned.
- H+ [extracellular space] + Thiamin [extracellular space] -> H+ [cytosol] + Thiamin [cytosol]. Thiamine transporter, no gene assigned.
- L-Tryptophan [extracellular space] + H+ [extracellular space] -> L-Tryptophan [cytosol] + H+ [cytosol]. L-tryptophan transport in via proton symport (EC 2.A.3.1.-), no gene assigned.
- H+ [extracellular space] + Folate [extracellular space] -> H+ [cytosol] + Folate [cytosol]. folate transport via proton simport, no gene assigned.
- 1,2-Diacyl-sn-glycerol dioctadecanoyl [extracellular space] -> 1,2-Diacyl-sn-glycerol dioctadecanoyl [cytosol]. 1,2 diacylglycerol transport via flipping (periplasm to cytoplasm, n-C18:0), no gene assigned.
- H2O [cytosol] + ATP [cytosol] + GSH [extracellular space] -> ADP [cytosol] + Phosphate [cytosol] + GSH [cytosol] + H+ [cytosol]. Reduced glutathione via ABC system (periplasm) (EC 7.4.2.i), no gene assigned.
- H+ [cytosol] + 2 Cl- [extracellular space] -> H+ [extracellular space] + 2 Cl- [cytosol]. Chloride/proton antiport, no gene assigned.
- H+ [cytosol] + fe3 [extracellular space] -> H+ [extracellular space] + fe3 [cytosol]. TRANS-RXNBWI-115525, no gene assigned.
- H+ [extracellular space] + Nitrate [cytosol] + Ubiquinol-8 [cytosol] -> H2O [cytosol] + Nitrite [cytosol] + Ubiquinone-8 [cytosol]. Nitrate reductase (Ubiquinol-8) (EC 1.7.99.4), no gene assigned.
- Cu2+ [extracellular space] + H2O [cytosol] + ATP [cytosol] -> Cu2+ [cytosol] + ADP [cytosol] + Phosphate [cytosol] + H+ [cytosol]. Copper transport via ABC system, encoded by WP_087378015.1 or WP_087379137.1 or WP_087377825.1 or WP_158096166.1.
- H2O [cytosol] + ATP [cytosol] + Cu2+ [cytosol] -> ADP [cytosol] + Phosphate [cytosol] + Cu2+ [extracellular space] + H+ [cytosol]. Copper-transporting ATPase (EC 3.6.3.-, 3.6.3.4, 3.A.3.-.-), encoded by WP_087378015.1 or WP_087379137.1 or WP_087377825.1 or WP_158096166.1.
- Fe2+ [cytosol] <-> Fe2+ [extracellular space]. iron (II) transport via diffusion (extracellular to periplasm), encoded by WP_087376269.1 or WP_087377367.1.
- H+ [extracellular space] + Fe2+ [extracellular space] -> H+ [cytosol] + Fe2+ [cytosol]. Transport of Fe2+, no gene assigned.
- Mg [cytosol] <-> Mg [extracellular space]. magnesium transport in/out via permease (no H+) (EC 1.A.35.-.-), encoded by WP_087377967.1.
- H2O [cytosol] + ATP [cytosol] + Mg [extracellular space] -> ADP [cytosol] + Phosphate [cytosol] + H+ [cytosol] + Mg [cytosol]. Mg2+-importing ATPase (EC 3.6.3.2, 7.2.2.m), no gene assigned.
- 2 H+ [cytosol] + Mg [extracellular space] -> 2 H+ [extracellular space] + Mg [cytosol]. magnesium (Mg+2) transport in/out via proton antiport (periplasm), no gene assigned.
- cytochrome-aa-red [cytosol] + 0.5 O2 [cytosol] + 4 H+ [cytosol] -> cytochrome-aa-ox [cytosol] + H2O [cytosol] + 2 H+ [extracellular space]. cytochrome-aa oxidase (2 protons translocated), no gene assigned.
- Menaquinol 8 [cytosol] + cytochrome-aa-ox [cytosol] -> 2 H+ [extracellular space] + Menaquinone 8 [cytosol] + cytochrome-aa-red [cytosol]. cytochrome-aa reductase (menaquinol: 2 protons), no gene assigned.